Transport, ABC system in an organism or community that the file does not name
Subsystem of SRR9205777.asm1 (Gibbons-Lab/2021_microbiome_course_data), a genome-scale metabolic model of an organism or community that the file does not name. It holds 7 reactions and 6 genes.
The model file names no subsystems; reactions are grouped by the subsystem or pathway that their identifiers have in BiGG, VMH, KEGG or MetaCyc, so a group may be only a fragment of its pathway.

1. GABA transport via ABC system  periplasm (4ABUTabcpp)
   4-Aminobutanoate [periplasm] + ATP [cytosol] + H2O [cytosol] → 4-Aminobutanoate [cytosol] + ADP [cytosol] + H+ [cytosol] + Phosphate [cytosol]
   Genes: k141_29_106

2. L Alaninylglutamate  LalaLglu  transport via ABC system  periplasm (ALAGLUabcpp)
   L-alanine-L-glutamate [periplasm] + ATP [cytosol] + H2O [cytosol] → L-alanine-L-glutamate [cytosol] + ADP [cytosol] + H+ [cytosol] + Phosphate [cytosol]
   Genes: k141_16_133

3. Carnosine transport via ABC system  periplasm (CARNabcpp)
   ATP [cytosol] + L-Carnosine [periplasm] + H2O [cytosol] → ADP [cytosol] + L-Carnosine [cytosol] + H+ [cytosol] + Phosphate [cytosol]
   Genes: k141_16_133

4. Phenylacetaldehyde transport via ABC system  periplasm (PACALtabcpp)
   ATP [cytosol] + H2O [cytosol] + Phenylacetaldehyde [periplasm] → ADP [cytosol] + H+ [cytosol] + Phenylacetaldehyde [cytosol] + Phosphate [cytosol]
   Genes: k141_17_33

5. Phenyl ethylamine transport via ABC system  periplasm (PEAtabcpp)
   ATP [cytosol] + H2O [cytosol] + Phenethylamine [periplasm] → ADP [cytosol] + H+ [cytosol] + Phenethylamine [cytosol] + Phosphate [cytosol]
   Genes: k141_17_33

6. Siroheme transport via ABC system  periplasm to cytosol (SHEME2abcpp)
   ATP [cytosol] + H2O [cytosol] + Siroheme [periplasm] → ADP [cytosol] + H+ [cytosol] + Phosphate [cytosol] + Siroheme [cytosol]
   Genes: k141_20_12 and k141_48_2

7. Urea transport via ABC system (periplasm) (UREAabcpp)
   ATP [cytosol] + H2O [cytosol] + Urea [periplasm] → ADP [cytosol] + H+ [cytosol] + Phosphate [cytosol] + Urea [cytosol]
   Genes: k141_59_49

Genes: k141_29_106, k141_16_133, k141_17_33, k141_20_12, k141_48_2, k141_59_49